One subsystem of TRUNC_070 (petemeng/metagenomics-best-practices), a genome-scale metabolic model of an organism or community that the file does not name: 80 reactions and 10 genes.

1. Dodecanoyl-[acyl-carrier protein]:malonyl-CoA C-acyltransferase(decarboxylating, oxoacyl- and enoyl-reducing), EC 2.3.1.85, 2.3.1.86
   H+ + NADH + (2E)-Dodecenoyl-[acp] → NAD + Dodecanoyl-ACP  (cytosol)
   Genes: TRUNC_070__k141_30242_2 or TRUNC_070__k141_31794_20 or TRUNC_070__k141_42102_23 or TRUNC_070__k141_45374_28 or TRUNC_070__k141_56029_38

2. dodecanoyl-[acyl-carrier-protein]:malonyl-[acyl-carrier-protein] C-acyltransferase (decarboxylating), EC 2.3.1.179, 2.3.1.41
   H+ + Dodecanoyl-ACP + Malonyl-acyl-carrierprotein- → CO2 + 3-oxotetradecanoyl-acp + ACP  (cytosol)
   Genes: TRUNC_070__k141_30242_2 or TRUNC_070__k141_31794_20 or TRUNC_070__k141_45374_15 or TRUNC_070__k141_45374_20 or TRUNC_070__k141_45374_28 or TRUNC_070__k141_50134_136 or TRUNC_070__k141_56029_38

3. (3R)-3-Hydroxytetradecanoyl-[acyl-carrier-protein]:NADP+ oxidoreductase, EC 2.3.1.85, 2.3.1.86
   NADP + HMA ⇌ H+ + NADPH + 3-oxotetradecanoyl-acp  (cytosol)
   Genes: TRUNC_070__k141_30242_2 or TRUNC_070__k141_31794_20 or TRUNC_070__k141_45374_17 or TRUNC_070__k141_45374_28 or TRUNC_070__k141_56029_38

4. Dodecanoyl-[acyl-carrier-protein] hydrolase, EC 3.1.2.14
   H2O + Dodecanoyl-ACP → H+ + ACP + ddca  (cytosol)

5. (3R)-3-Hydroxybutanoyl-[acyl-carrier-protein] hydro-lyase, EC 4.2.1.59
   (R)-3-Hydroxybutanoyl-[acyl-carrier protein] → H2O + But-2-enoyl-[acyl-carrier protein]  (cytosol)
   Genes: TRUNC_070__k141_38121_33

6. Butyryl-[acyl-carrier protein]:malonyl-CoA C-acyltransferase(decarboxylating, oxoacyl- and enoyl-reducing), EC 2.3.1.85, 2.3.1.86
   H+ + NADH + But-2-enoyl-[acyl-carrier protein] → NAD + Butyryl-ACP  (cytosol)
   Genes: TRUNC_070__k141_30242_2 or TRUNC_070__k141_31794_20 or TRUNC_070__k141_42102_23 or TRUNC_070__k141_45374_28 or TRUNC_070__k141_56029_38

7. butyryl-[acyl-carrier protein]:malonyl-[acyl-carrier-protein] C-acyltransferase (decarboxylating), EC 2.3.1.179, 2.3.1.41
   H+ + Butyryl-ACP + Malonyl-acyl-carrierprotein- → CO2 + 3-Oxohexanoyl-[acp] + ACP  (cytosol)
   Genes: TRUNC_070__k141_30242_2 or TRUNC_070__k141_31794_20 or TRUNC_070__k141_45374_15 or TRUNC_070__k141_45374_20 or TRUNC_070__k141_45374_28 or TRUNC_070__k141_50134_136 or TRUNC_070__k141_56029_38

8. (3R)-3-Hydroxyhexanoyl-[acyl-carrier-protein]:NADP+ oxidoreductase, EC 2.3.1.85, 2.3.1.86
   NADP + D-3-Hydroxyhexanoyl-[acp] ⇌ H+ + NADPH + 3-Oxohexanoyl-[acp]  (cytosol)
   Genes: TRUNC_070__k141_30242_2 or TRUNC_070__k141_31794_20 or TRUNC_070__k141_45374_17 or TRUNC_070__k141_45374_28 or TRUNC_070__k141_56029_38

9. 3-hydroxyacyl-[acyl-carrier-protein] dehydratase (n-C4:0), EC 4.2.1.59
   (R)-3-Hydroxyacyl-[acyl-carrier protein] ⇌ H2O + But-2-enoyl-[acyl-carrier protein]  (cytosol)
   Genes: TRUNC_070__k141_38121_33

10. (3R)-3-Hydroxybutanoyl-[acyl-carrier-protein] hydro-lyase, EC 2.3.1.85, 2.3.1.86
   D-3-Hydroxyhexanoyl-[acp] ⇌ H2O + (2E)-Hexenoyl-[acp]  (cytosol)
   Genes: TRUNC_070__k141_30242_2 or TRUNC_070__k141_31794_20 or TRUNC_070__k141_38121_33 or TRUNC_070__k141_45374_28 or TRUNC_070__k141_56029_38

11. Hexanoyl-[acyl-carrier protein]:malonyl-CoA C-acyltransferase(decarboxylating, oxoacyl- and enoyl-reducing), EC 2.3.1.85, 2.3.1.86
   H+ + NADH + (2E)-Hexenoyl-[acp] → NAD + Hexanoyl-ACP  (cytosol)
   Genes: TRUNC_070__k141_30242_2 or TRUNC_070__k141_31794_20 or TRUNC_070__k141_42102_23 or TRUNC_070__k141_45374_28 or TRUNC_070__k141_56029_38

12. hexanoyl-[acyl-carrier protein]:malonyl-[acyl-carrier-protein] C-acyltransferase (decarboxylating), EC 2.3.1.179, 2.3.1.41
   H+ + Hexanoyl-ACP + Malonyl-acyl-carrierprotein- → CO2 + 3-oxooctanoyl-acp + ACP  (cytosol)
   Genes: TRUNC_070__k141_30242_2 or TRUNC_070__k141_31794_20 or TRUNC_070__k141_45374_15 or TRUNC_070__k141_45374_20 or TRUNC_070__k141_45374_28 or TRUNC_070__k141_50134_136 or TRUNC_070__k141_56029_38

13. (3R)-3-Hydroxyoctanoyl-[acyl-carrier-protein]:NADP+ oxidoreductase, EC 2.3.1.85, 2.3.1.86
   NADP + (R)-3-Hydroxyoctanoyl-[acyl-carrier protein] ⇌ H+ + NADPH + 3-oxooctanoyl-acp  (cytosol)
   Genes: TRUNC_070__k141_30242_2 or TRUNC_070__k141_31794_20 or TRUNC_070__k141_45374_17 or TRUNC_070__k141_45374_28 or TRUNC_070__k141_56029_38

14. (3R)-3-Hydroxypalmitoyl-[acyl-carrier-protein] hydro-lyase, EC 2.3.1.85, 2.3.1.86
   R-3-hydroxypalmitoyl-acyl-carrierprotein- ⇌ H2O + (2E)-Hexadecenoyl-[acp]  (cytosol)
   Genes: TRUNC_070__k141_30242_2 or TRUNC_070__k141_31794_20 or TRUNC_070__k141_38121_33 or TRUNC_070__k141_45374_28 or TRUNC_070__k141_56029_38

15. Hexadecanoyl-[acyl-carrier protein]:malonyl-CoA C-acyltransferase(decarboxylating, oxoacyl- and enoyl-reducing), EC 2.3.1.85, 2.3.1.86
   H+ + NADH + (2E)-Hexadecenoyl-[acp] → NAD + hexadecanoyl-acp  (cytosol)
   Genes: TRUNC_070__k141_30242_2 or TRUNC_070__k141_31794_20 or TRUNC_070__k141_42102_23 or TRUNC_070__k141_45374_28 or TRUNC_070__k141_56029_38

16. trans hexadecenoyl-[acp] reductase, EC 1.3.1.9
   H+ + NADH + (2E)-Hexadecenoyl-[acp] → NAD + Palmitoyl-ACP  (cytosol)
   Genes: TRUNC_070__k141_42102_23

17. 3-oxoacyl-[acyl-carrier-protein] synthase (n-C18:0), EC 2.3.1.179, 2.3.1.41
   H+ + Malonyl-acyl-carrierprotein- + Palmitoyl-ACP → CO2 + ACP + 3-Oxooctadecanoyl-[acyl-carrier protein]  (cytosol)
   Genes: TRUNC_070__k141_45374_20 or TRUNC_070__k141_50134_136

18. 3-oxoacyl-[acyl-carrier-protein] reductase (n-C18:0), EC 1.1.1.100
   H+ + NADPH + 3-Oxooctadecanoyl-[acyl-carrier protein] ⇌ NADP + R-3-Hydroxyoctadecanoyl-acyl-carrierprotein-  (cytosol)
   Genes: TRUNC_070__k141_45374_17

19. 3-hydroxyacyl-[acyl-carrier-protein] dehydratase (n-C18:0), EC 4.2.1.59
   R-3-Hydroxyoctadecanoyl-acyl-carrierprotein- → H2O + trans-octadec-2-enoyl-[acyl-carrier protein]  (cytosol)
   Genes: TRUNC_070__k141_38121_33

20. (3R)-3-Hydroxybutanoyl-[acyl-carrier-protein] hydro-lyase, EC 2.3.1.85, 2.3.1.86
   (R)-3-Hydroxyoctanoyl-[acyl-carrier protein] → H2O + (2E)-Octenoyl-[acp]  (cytosol)
   Genes: TRUNC_070__k141_30242_2 or TRUNC_070__k141_31794_20 or TRUNC_070__k141_38121_33 or TRUNC_070__k141_45374_28 or TRUNC_070__k141_56029_38

21. Octanoyl-[acyl-carrier protein]:malonyl-CoA C-acyltransferase(decarboxylating, oxoacyl- and enoyl-reducing), EC 2.3.1.85, 2.3.1.86
   H+ + NADH + (2E)-Octenoyl-[acp] → NAD + Octanoyl-ACP  (cytosol)
   Genes: TRUNC_070__k141_30242_2 or TRUNC_070__k141_31794_20 or TRUNC_070__k141_42102_23 or TRUNC_070__k141_45374_28 or TRUNC_070__k141_56029_38

22. Octanoyl-[acyl-carrier protein]:malonyl-[acyl-carrier-protein] C-acyltransferase (decarboxylating), EC 2.3.1.179, 2.3.1.41
   H+ + Octanoyl-ACP + Malonyl-acyl-carrierprotein- → CO2 + 3-oxodecanoyl-acp + ACP  (cytosol)
   Genes: TRUNC_070__k141_30242_2 or TRUNC_070__k141_31794_20 or TRUNC_070__k141_45374_15 or TRUNC_070__k141_45374_20 or TRUNC_070__k141_45374_28 or TRUNC_070__k141_50134_136 or TRUNC_070__k141_56029_38

23. (3R)-3-Hydroxydecanoyl-[acyl-carrier-protein]:NADP+ oxidoreductase, EC 2.3.1.85, 2.3.1.86
   H+ + NADPH + 3-oxodecanoyl-acp → NADP + (R)-3-Hydroxydecanoyl-[acyl-carrier protein]  (cytosol)
   Genes: TRUNC_070__k141_30242_2 or TRUNC_070__k141_31794_20 or TRUNC_070__k141_45374_17 or TRUNC_070__k141_45374_28 or TRUNC_070__k141_56029_38

24. (3R)-3-Hydroxybutanoyl-[acyl-carrier-protein] hydro-lyase, EC 2.3.1.85, 2.3.1.86
   (R)-3-Hydroxydecanoyl-[acyl-carrier protein] ⇌ H2O + (2E)-Decenoyl-[acp]  (cytosol)
   Genes: TRUNC_070__k141_30242_2 or TRUNC_070__k141_31794_20 or TRUNC_070__k141_38121_33 or TRUNC_070__k141_45374_28 or TRUNC_070__k141_56029_38

25. Decanoyl-[acyl-carrier protein]:malonyl-CoA C-acyltransferase(decarboxylating, oxoacyl- and enoyl-reducing), EC 2.3.1.85, 2.3.1.86
   H+ + NADH + (2E)-Decenoyl-[acp] → NAD + Decanoyl-ACP  (cytosol)
   Genes: TRUNC_070__k141_30242_2 or TRUNC_070__k141_31794_20 or TRUNC_070__k141_42102_23 or TRUNC_070__k141_45374_28 or TRUNC_070__k141_56029_38

26. Decanoyl-[acyl-carrier protein]:malonyl-[acyl-carrier-protein] C-acyltransferase (decarboxylating), EC 2.3.1.179, 2.3.1.41
   H+ + Decanoyl-ACP + Malonyl-acyl-carrierprotein- → CO2 + 3-oxododecanoyl-acp + ACP  (cytosol)
   Genes: TRUNC_070__k141_30242_2 or TRUNC_070__k141_31794_20 or TRUNC_070__k141_45374_15 or TRUNC_070__k141_45374_20 or TRUNC_070__k141_45374_28 or TRUNC_070__k141_50134_136 or TRUNC_070__k141_56029_38

27. (3R)-3-Hydroxydodecanoyl-[acyl-carrier-protein]:NADP+ oxidoreductase, EC 2.3.1.85, 2.3.1.86
   NADP + D-3-Hydroxydodecanoyl-[acp] ⇌ H+ + NADPH + 3-oxododecanoyl-acp  (cytosol)
   Genes: TRUNC_070__k141_30242_2 or TRUNC_070__k141_31794_20 or TRUNC_070__k141_45374_17 or TRUNC_070__k141_45374_28 or TRUNC_070__k141_56029_38

28. fatty-acyl-ACP hydrolase, EC 3.1.2.14
   H2O + Decanoyl-ACP → H+ + ACP + Decanoate  (cytosol)

29. fatty-acyl-ACP hydrolase, EC 3.1.2.14
   H2O + Octanoyl-ACP → H+ + ACP + octanoate  (cytosol)

30. (3R)-3-Hydroxypalmitoyl-[acyl-carrier-protein] hydro-lyase, EC 2.3.1.85, 2.3.1.86
   HMA ⇌ H2O + (2E)-Tetradecenoyl-[acp]  (cytosol)
   Genes: TRUNC_070__k141_30242_2 or TRUNC_070__k141_31794_20 or TRUNC_070__k141_38121_33 or TRUNC_070__k141_45374_28 or TRUNC_070__k141_56029_38

31. Tetradecanoyl-[acyl-carrier protein]:malonyl-CoA C-acyltransferase(decarboxylating, oxoacyl- and enoyl-reducing), EC 2.3.1.85, 2.3.1.86
   H+ + NADH + (2E)-Tetradecenoyl-[acp] → NAD + Myristoyl-ACP  (cytosol)
   Genes: TRUNC_070__k141_30242_2 or TRUNC_070__k141_31794_20 or TRUNC_070__k141_42102_23 or TRUNC_070__k141_45374_28 or TRUNC_070__k141_56029_38

32. Tetradecanoyl-[acyl-carrier protein]:malonyl-[acyl-carrier-protein] C-acyltransferase (decarboxylating), EC 2.3.1.179, 2.3.1.41
   H+ + Myristoyl-ACP + Malonyl-acyl-carrierprotein- → CO2 + 3-oxohexadecanoyl-acp + ACP  (cytosol)
   Genes: TRUNC_070__k141_30242_2 or TRUNC_070__k141_31794_20 or TRUNC_070__k141_45374_15 or TRUNC_070__k141_45374_20 or TRUNC_070__k141_45374_28 or TRUNC_070__k141_50134_136 or TRUNC_070__k141_56029_38

33. (3R)-3-Hydroxypalmitoyl-[acyl-carrier-protein]:NADP+ oxidoreductase, EC 2.3.1.85, 2.3.1.86
   NADP + R-3-hydroxypalmitoyl-acyl-carrierprotein- ⇌ H+ + NADPH + 3-oxohexadecanoyl-acp  (cytosol)
   Genes: TRUNC_070__k141_30242_2 or TRUNC_070__k141_31794_20 or TRUNC_070__k141_45374_17 or TRUNC_070__k141_45374_28 or TRUNC_070__k141_56029_38

34. fatty-acyl-ACP hydrolase, EC 3.1.2.14
   H2O + Myristoyl-ACP → H+ + ACP + Myristic acid  (cytosol)

35. (3R)-3-Hydroxybutanoyl-[acyl-carrier protein]:NADP+ oxidoreductase, EC 2.3.1.85, 2.3.1.86
   NADP + (R)-3-Hydroxybutanoyl-[acyl-carrier protein] ⇌ H+ + NADPH + Acetoacetyl-ACP  (cytosol)
   Genes: TRUNC_070__k141_30242_2 or TRUNC_070__k141_31794_20 or TRUNC_070__k141_45374_17 or TRUNC_070__k141_45374_28 or TRUNC_070__k141_56029_38

36. Acyl-[acyl-carrier-protein]:malonyl-[acyl-carrier-protein] C-acyltransferase (decarboxylating), EC 2.3.1.179, 2.3.1.41
   H+ + Malonyl-acyl-carrierprotein- + Acetyl-ACP → CO2 + Acetoacetyl-ACP + ACP  (cytosol)
   Genes: TRUNC_070__k141_30242_2 or TRUNC_070__k141_31794_20 or TRUNC_070__k141_45374_15 or TRUNC_070__k141_45374_20 or TRUNC_070__k141_45374_28 or TRUNC_070__k141_50134_136 or TRUNC_070__k141_56029_38

37. 4-methyl-3-oxo-hexanoyl-ACP:NADP+ oxidoreductase, EC 1.1.1.100
   H+ + NADPH + 4-methyl-3-oxo-hexanoyl-ACP ⇌ NADP + 4-methyl-3-hydroxy-hexanoyl-ACP  (cytosol)
   Genes: TRUNC_070__k141_45374_17

38. 6-methyl-3-oxo-octanoyl-ACP:NADP+ oxidoreductase, EC 1.1.1.100
   H+ + NADPH + 6-methyl-3-oxo-octanoyl-ACP ⇌ NADP + 6-methyl-3-hydroxy-octanoyl-ACP  (cytosol)
   Genes: TRUNC_070__k141_45374_17

39. 8-methyl-3-oxo-decanoyl-ACP:NADP+ oxidoreductase, EC 1.1.1.100
   H+ + NADPH + 8-methyl-3-oxo-decanoyl-ACP ⇌ NADP + 8-methyl-3-hydroxy-decanoyl-ACP  (cytosol)
   Genes: TRUNC_070__k141_45374_17

40. 10-methyl-3-oxo-dodecanoyl-ACP:NADP+ oxidoreductase, EC 1.1.1.100
   H+ + NADPH + 10-methyl-3-oxo-dodecanoyl-ACP ⇌ NADP + 10-methyl-3-hydroxy-dodecanoyl-ACP  (cytosol)
   Genes: TRUNC_070__k141_45374_17

41. 12-methyl-3-oxo-tetra-decanoyl-ACP:NADP+ oxidoreductase, EC 1.1.1.100
   H+ + NADPH + 12-methyl-3-oxo-tetra-decanoyl-ACP ⇌ NADP + 12-methyl-3-hydroxy-tetra-decanoyl-ACP  (cytosol)
   Genes: TRUNC_070__k141_45374_17

42. 14-methyl-3-oxo-hexa-decanoyl-ACP:NADP+ oxidoreductase, EC 1.1.1.100
   H+ + NADPH + 14-methyl-3-oxo-hexa-decanoyl-ACP ⇌ NADP + 14-methyl-3-hydroxy-hexa-decanoyl-ACP  (cytosol)
   Genes: TRUNC_070__k141_45374_17

43. 5-methyl-3-oxo-hexanoyl-ACP:NADP+ oxidoreductase, EC 1.1.1.100
   H+ + NADPH + 5-methyl-3-oxo-hexanoyl-ACP ⇌ NADP + 5-methyl-3-hydroxy-hexanoyl-ACP  (cytosol)
   Genes: TRUNC_070__k141_45374_17

44. 7-methyl-3-oxo-octanoyl-ACP:NADP+ oxidoreductase, EC 1.1.1.100
   H+ + NADPH + 7-methyl-3-oxo-octanoyl-ACP ⇌ NADP + 7-methyl-3-hydroxy-octanoyl-ACP  (cytosol)
   Genes: TRUNC_070__k141_45374_17

45. 9-methyl-3-oxo-decanoyl-ACP:NADP+ oxidoreductase, EC 1.1.1.100
   H+ + NADPH + 9-methyl-3-oxo-decanoyl-ACP ⇌ NADP + 9-methyl-3-hydroxy-decanoyl-ACP  (cytosol)
   Genes: TRUNC_070__k141_45374_17

46. 11-methyl-3-oxo-dodecanoyl-ACP:NADP+ oxidoreductase, EC 1.1.1.100
   H+ + NADPH + 11-methyl-3-oxo-dodecanoyl-ACP ⇌ NADP + 11-methyl-3-hydroxy-dodecanoyl-ACP  (cytosol)
   Genes: TRUNC_070__k141_45374_17

47. 13-methyl-3-oxo-tetra-decanoyl-ACP:NADP+ oxidoreductase, EC 1.1.1.100
   H+ + NADPH + 13-methyl-3-oxo-tetra-decanoyl-ACP ⇌ NADP + 13-methyl-3-hydroxy-tetra-decanoyl-ACP  (cytosol)
   Genes: TRUNC_070__k141_45374_17

48. 15-methyl-3-oxo-hexa-decanoyl-ACP:NADP+ oxidoreductase, EC 1.1.1.100
   H+ + NADPH + 15-methyl-3-oxo-hexa-decanoyl-ACP ⇌ NADP + 15-methyl-3-hydroxy-hexa-decanoyl-ACP  (cytosol)
   Genes: TRUNC_070__k141_45374_17

49. 4-methyl-3-oxo-pentanoyl-ACP:NADP+ oxidoreductase, EC 1.1.1.100
   H+ + NADPH + 4-methyl-3-oxo-pentanoyl-ACP ⇌ NADP + 4-methyl-3-hydroxy-pentanoyl-ACP  (cytosol)
   Genes: TRUNC_070__k141_45374_17

50. 6-methyl-3-oxo-heptanoyl-ACP:NADP+ oxidoreductase, EC 1.1.1.100
   H+ + NADPH + 6-methyl-3-oxo-heptanoyl-ACP ⇌ NADP + 6-methyl-3-hydroxy-heptanoyl-ACP  (cytosol)
   Genes: TRUNC_070__k141_45374_17

51. 8-methyl-3-oxo-nonanoyl-ACP:NADP+ oxidoreductase, EC 1.1.1.100
   H+ + NADPH + 8-methyl-3-oxo-nonanoyl-ACP ⇌ NADP + 8-methyl-3-hydroxy-nonanoyl-ACP  (cytosol)
   Genes: TRUNC_070__k141_45374_17

52. 10-methyl-3-oxo-undecanoyl-ACP:NADP+ oxidoreductase, EC 1.1.1.100
   H+ + NADPH + 10-methyl-3-oxo-undecanoyl-ACP ⇌ NADP + 10-methyl-3-hydroxy-undecanoyl-ACP  (cytosol)
   Genes: TRUNC_070__k141_45374_17

53. 12-methyl-3-oxo-tridecanoyl-ACP:NADP+ oxidoreductase, EC 1.1.1.100
   H+ + NADPH + 12-methyl-3-oxo-tridecanoyl-ACP ⇌ NADP + 12-methyl-3-hydroxy-tridecanoyl-ACP  (cytosol)
   Genes: TRUNC_070__k141_45374_17

54. 14-methyl-3-oxo-pentadecanoyl-ACP:NADP+ oxidoreductase, EC 1.1.1.100
   H+ + NADPH + 14-methyl-3-oxo-pentadecanoyl-ACP ⇌ NADP + 14-methyl-3-hydroxy-pentadecanoyl-ACP  (cytosol)
   Genes: TRUNC_070__k141_45374_17

55. 3-Hydroxyoctodecanoyl-ACP:NADP+ oxidoreductase, EC 1.1.1.100
   H+ + NADPH + 3-Oxooctodecanoyl-ACP ⇌ NADP + 3-Hydroxyoctodecanoyl-ACP  (cytosol)
   Genes: TRUNC_070__k141_45374_17

56. acyl-[acyl-carrier-protein]:NAD+ oxidoreductase, EC 1.3.1.9
   H+ + NADH + trans-2,3-Dehydroacyl-[acyl-carrier protein] → NAD + Acyl-[acyl-carrier protein]  (cytosol)
   Genes: TRUNC_070__k141_42102_23

57. (3R)-3-Hydroxypalmitoyl-[acyl-carrier protein] hydro-lyase, EC 4.2.1.59
   R-3-hydroxypalmitoyl-acyl-carrierprotein- ⇌ H2O + 2-Hexadecenoyl-[acyl-carrier protein]  (cytosol)
   Genes: TRUNC_070__k141_38121_33

58. rxn07579, EC 1.3.1.9
   H+ + NADH + (2E)-Octadecenoyl-[acp] → NAD + Stearoyl-[acyl-carrier protein]  (cytosol)
   Genes: TRUNC_070__k141_42102_23

59. 3-oxoacyl-[acyl-carrier-protein] synthase (n-C12:1), EC 2.3.1.179, 2.3.1.41
   H+ + Malonyl-acyl-carrierprotein- + cis-dec-3-enoyl-[acyl-carrier protein] → CO2 + ACP + 3-oxo-cis-dodec-5-enoyl-[acyl-carrier protein]  (cytosol)
   Genes: TRUNC_070__k141_45374_20 or TRUNC_070__k141_50134_136

60. 3-oxoacyl-[acyl-carrier-protein] reductase (n-C12:1), EC 1.1.1.100
   H+ + NADPH + 3-oxo-cis-dodec-5-enoyl-[acyl-carrier protein] ⇌ NADP + (R)-3-hydroxy-cis-dodec-5-enoyl-[acyl-carrier protein]  (cytosol)
   Genes: TRUNC_070__k141_45374_17

61. 3-hydroxyacyl-[acyl-carrier-protein] dehydratase (n-C12:1), EC 4.2.1.59
   (R)-3-hydroxy-cis-dodec-5-enoyl-[acyl-carrier protein] → H2O + trans-3-cis-5-dodecenoyl-[acyl-carrier protein]  (cytosol)
   Genes: TRUNC_070__k141_38121_33

62. enoyl-[acyl-carrier-protein] reductase (NADH) (n-C12:1), EC 1.3.1.9
   H+ + NADH + trans-3-cis-5-dodecenoyl-[acyl-carrier protein] ⇌ NAD + cis-dodec-5-enoyl-[acyl-carrier protein]  (cytosol)
   Genes: TRUNC_070__k141_42102_23

63. 3-oxoacyl-[acyl-carrier-protein] synthase (n-C14:1), EC 2.3.1.179, 2.3.1.41
   H+ + Malonyl-acyl-carrierprotein- + cis-dodec-5-enoyl-[acyl-carrier protein] → CO2 + ACP + 3-oxo-cis-myristol-7-eoyl-[acyl-carrier protein]  (cytosol)
   Genes: TRUNC_070__k141_45374_20 or TRUNC_070__k141_50134_136

64. 3-oxoacyl-[acyl-carrier-protein] reductase (n-C14:1), EC 1.1.1.100
   H+ + NADPH + 3-oxo-cis-myristol-7-eoyl-[acyl-carrier protein] ⇌ NADP + (R)-3-hydroxy-cis-myristol-7-eoyl-[acyl-carrier protein]  (cytosol)
   Genes: TRUNC_070__k141_45374_17

65. 3-hydroxyacyl-[acyl-carrier-protein] dehydratase (n-C14:1), EC 4.2.1.59
   (R)-3-hydroxy-cis-myristol-7-eoyl-[acyl-carrier protein] → H2O + trans-3-cis-7-myristoleoyl-[acyl-carrier protein]  (cytosol)
   Genes: TRUNC_070__k141_38121_33

66. enoyl-[acyl-carrier-protein] reductase (NADH) (n-C14:1), EC 1.3.1.9
   H+ + NADH + trans-3-cis-7-myristoleoyl-[acyl-carrier protein] ⇌ NAD + Tetradecenoyl-ACP  (cytosol)
   Genes: TRUNC_070__k141_42102_23

67. 3-oxoacyl-[acyl-carrier-protein] synthase (n-C16:1), EC 2.3.1.179, 2.3.1.41
   H+ + Malonyl-acyl-carrierprotein- + Tetradecenoyl-ACP → CO2 + ACP + 3-oxo-cis-palm-9-eoyl-[acyl-carrier protein]  (cytosol)
   Genes: TRUNC_070__k141_45374_20 or TRUNC_070__k141_50134_136

68. 3-oxoacyl-[acyl-carrier-protein] reductase (n-C16:1), EC 1.1.1.100
   H+ + NADPH + 3-oxo-cis-palm-9-eoyl-[acyl-carrier protein] ⇌ NADP + (R)-3-hydroxy-cis-palm-9-eoyl-[acyl-carrier protein]  (cytosol)
   Genes: TRUNC_070__k141_45374_17

69. 3-hydroxyacyl-[acyl-carrier-protein] dehydratase (n-C16:1), EC 4.2.1.59
   (R)-3-hydroxy-cis-palm-9-eoyl-[acyl-carrier protein] → H2O + trans-3-cis-9-palmitoleoyl-[acyl-carrier protein]  (cytosol)
   Genes: TRUNC_070__k141_38121_33

70. enoyl-[acyl-carrier-protein] reductase (NADH) (n-C16:1), EC 1.3.1.9
   H+ + NADH + trans-3-cis-9-palmitoleoyl-[acyl-carrier protein] ⇌ NAD + Hexadecenoyl-ACP  (cytosol)
   Genes: TRUNC_070__k141_42102_23

71. 3-oxoacyl-[acyl-carrier-protein] synthase (n-C18:1), EC 2.3.1.179, 2.3.1.41
   H+ + Malonyl-acyl-carrierprotein- + Hexadecenoyl-ACP → CO2 + ACP + 3-oxo-cis-vacc-11-enoyl-[acyl-carrier protein]  (cytosol)
   Genes: TRUNC_070__k141_45374_20 or TRUNC_070__k141_50134_136

72. 3-oxoacyl-[acyl-carrier-protein] reductase (n-C18:1), EC 1.1.1.100
   H+ + NADPH + 3-oxo-cis-vacc-11-enoyl-[acyl-carrier protein] ⇌ NADP + (R)-3-hydroxy-cis-vacc-11-enoyl-[acyl-carrier protein]  (cytosol)
   Genes: TRUNC_070__k141_45374_17

73. 3-hydroxyacyl-[acyl-carrier-protein] dehydratase (n-C18:1), EC 4.2.1.59
   (R)-3-hydroxy-cis-vacc-11-enoyl-[acyl-carrier protein] → H2O + trans-3-cis-11-vacceoyl-[acyl-carrier protein]  (cytosol)
   Genes: TRUNC_070__k141_38121_33

74. enoyl-[acyl-carrier-protein] reductase (NADH) (n-C18:1), EC 1.3.1.9
   H+ + NADH + trans-3-cis-11-vacceoyl-[acyl-carrier protein] ⇌ NAD + Octadecenoyl-ACP  (cytosol)
   Genes: TRUNC_070__k141_42102_23

75. fatty-acyl-ACP hydrolase, EC 3.1.2.14
   H2O + Octadecanoyl-ACP → H+ + ACP + ocdca  (cytosol)

76. b-ketoacyl synthetase (Iso-C14:0), EC 2.3.1.179, 2.3.1.41
   12 H+ + 8 NADPH + 4 Malonyl-acyl-carrierprotein- + Iso-C6:0 ACP → 4 CO2 + 4 H2O + 8 NADP + 4 ACP + Iso-C14:0 ACP  (cytosol)
   Genes: TRUNC_070__k141_45374_20 or TRUNC_070__k141_50134_136

77. b-ketoacyl synthetase (Iso-C15:0), EC 2.3.1.179, 2.3.1.41
   12 H+ + 8 NADPH + 4 Malonyl-acyl-carrierprotein- + Iso-C7:0 ACP → 4 CO2 + 4 H2O + 8 NADP + 4 ACP + iso-C15:0 ACP  (cytosol)
   Genes: TRUNC_070__k141_45374_20 or TRUNC_070__k141_50134_136

78. b-ketoacyl synthetase (C15:0), EC 2.3.1.179, 2.3.1.41
   15 H+ + 10 NADPH + 5 Malonyl-acyl-carrierprotein- + Fatty Acid (n-C5:0 ACP) → 5 CO2 + 5 H2O + 10 NADP + 5 ACP + pentadecanoyl-ACP (n-C15:0ACP)  (cytosol)
   Genes: TRUNC_070__k141_45374_20 or TRUNC_070__k141_50134_136

79. b-ketoacyl synthetase (Iso-C16:0), EC 2.3.1.179, 2.3.1.41
   15 H+ + 10 NADPH + 5 Malonyl-acyl-carrierprotein- + Iso-C6:0 ACP → 5 CO2 + 5 H2O + 10 NADP + 5 ACP + Iso-C16:0 ACP  (cytosol)
   Genes: TRUNC_070__k141_45374_20 or TRUNC_070__k141_50134_136

80. b-ketoacyl synthetase (C17:0), EC 2.3.1.179, 2.3.1.41
   18 H+ + 12 NADPH + 6 Malonyl-acyl-carrierprotein- + Fatty Acid (n-C5:0 ACP) → 6 CO2 + 6 H2O + 12 NADP + 6 ACP + heptadecanoyl-ACP (n-C17:0ACP)  (cytosol)
   Genes: TRUNC_070__k141_45374_20 or TRUNC_070__k141_50134_136

Genes: TRUNC_070__k141_30242_2, TRUNC_070__k141_31794_20, TRUNC_070__k141_42102_23, TRUNC_070__k141_45374_28, TRUNC_070__k141_56029_38, TRUNC_070__k141_38121_33, TRUNC_070__k141_45374_17, TRUNC_070__k141_45374_15, TRUNC_070__k141_45374_20, TRUNC_070__k141_50134_136

Subsystem: palmitoleate biosynthesis I (from (5Z)-dodec-5-enoate)